Fatty acid degradation in Leadbetterella byssophila (strain DSM 17132 / KACC 11308 / 4M15)
Subsystem of Path2Models BMID000000141496, a genome-scale metabolic model of Leadbetterella byssophila (strain DSM 17132 / KACC 11308 / 4M15). It holds 20 reactions and 19 genes.
The model assigns no subsystems; reactions are grouped by the KEGG pathway of their KEGG reaction, so a group may be only a fragment of its pathway. Arrows are two-way because the pipeline did not curate directions.

- CoA + 3-oxohexanoyl-CoA ⇌ acetyl-CoA(4-) + butanoyl-CoA in the intracellular. butanoyl-CoA:acetyl-CoA C-butanoyltransferase (EC 2.3.1.155, 2.3.1.16, 2.3.1.9), encoded by Lbys_1761 or Lbys_3592 or Lbys_2828.
- CoA + 3-oxooctanoyl-CoA ⇌ acetyl-CoA(4-) + hexanoyl-CoA in the intracellular. Hexanoyl-CoA:acetyl-CoA C-acyltransferase (EC 2.3.1.155, 2.3.1.16, 2.3.1.9), encoded by Lbys_2828.
- CoA + 3-oxodecanoyl-CoA ⇌ acetyl-CoA(4-) + octanoyl-CoA(4-) in the intracellular. Octanoyl-CoA:acetyl-CoA C-acyltransferase (EC 2.3.1.155, 2.3.1.16, 2.3.1.9), encoded by Lbys_2828.
- CoA + 3-oxolauroyl-CoA ⇌ acetyl-CoA(4-) + decanoyl-CoA in the intracellular. Decanoyl-CoA:acetyl-CoA C-acyltransferase (EC 2.3.1.155, 2.3.1.16, 2.3.1.9), encoded by Lbys_2828.
- CoA + 3-oxotetradecanoyl-CoA ⇌ acetyl-CoA(4-) + lauroyl-CoA(4-) in the intracellular. Lauroyl-CoA:acetyl-CoA C-acyltransferase (EC 2.3.1.155, 2.3.1.16, 2.3.1.9), encoded by Lbys_2828.
- CoA + 3-oxopalmitoyl-CoA(4-) ⇌ acetyl-CoA(4-) + myristoyl-CoA(4-) in the intracellular. myristoyl-CoA:acetylCoA C-myristoyltransferase (EC 2.3.1.155, 2.3.1.16, 2.3.1.9), encoded by Lbys_2828.
- CoA + acetoacetyl-CoA(4-) ⇌ 2 acetyl-CoA(4-) in the intracellular. Acetyl-CoA:acetyl-CoA C-acetyltransferase (EC 2.3.1.16, 2.3.1.9), encoded by Lbys_1761 or Lbys_3592.
- H(+) + CO(2) + crotonoyl-CoA(4-) + FADH2 ⇌ 2 H(+) + glutaryl-CoA(5-) + FAD in the intracellular. Glutaryl-CoA:(acceptor) 2,3-oxidoreductase (decarboxylating) (EC 1.3.8.6, 1.3.99.7), encoded by Lbys_1028 or Lbys_1240.
- diphosphate(3-) + AMP + palmitoyl-CoA ⇌ palmitate + CoA + ATP in the intracellular. Palmitate:CoA ligase (AMP-forming) (EC 6.2.1.12, 6.2.1.3), encoded by Lbys_2080.
- H2O + trans-dec-2-enoyl-CoA ⇌ (S)-3-hydroxydecanoyl-CoA in the intracellular. (S)-Hydroxydecanoyl-CoA hydro-lyase (EC 4.2.1.17, 4.2.1.74), encoded by MetaCyc_GHFA_1672_MONOMER or MetaCyc_GHFA_3021_MONOMER.
- H(+) + NADH(2-) + 3-oxodecanoyl-CoA ⇌ (S)-3-hydroxydecanoyl-CoA + NAD(+) in the intracellular. (S)-hydroxydecanoyl-CoA:NAD+ oxidoreductase (EC 1.1.1.211, 1.1.1.35), encoded by Lbys_2827.
- H(+) + NADH(2-) + acetoacetyl-CoA(4-) ⇌ (S)-3-hydroxybutanoyl-CoA(4-) + NAD(+) in the intracellular. (S)-3-Hydroxybutanoyl-CoA:NAD+ oxidoreductase (EC 1.1.1.157, 1.1.1.211, 1.1.1.35), encoded by Lbys_2827.
- H2O + crotonoyl-CoA(4-) ⇌ (S)-3-hydroxybutanoyl-CoA(4-) in the intracellular. (S)-3-Hydroxybutanoyl-CoA hydro-lyase (EC 4.2.1.-, 4.2.1.116, 4.2.1.17, 4.2.1.55), encoded by MetaCyc_GHFA_1672_MONOMER or MetaCyc_GHFA_3021_MONOMER.
- H(+) + NADH(2-) + 3-oxohexanoyl-CoA ⇌ (S)-3-hydroxyhexanoyl-CoA + NAD(+) in the intracellular. (S)-hydroxyhexanoyl-CoA:NAD+ oxidoreductase (EC 1.1.1.211, 1.1.1.35), encoded by Lbys_2827.
- H(+) + NADH(2-) + 3-oxooctanoyl-CoA ⇌ (S)-3-hydroxyoctanoyl-CoA + NAD(+) in the intracellular. (S)-hydroxyoctanoyl-CoA:NAD+ oxidoreductase (EC 1.1.1.211, 1.1.1.35), encoded by Lbys_2827.
- H(+) + NADH(2-) + 3-oxolauroyl-CoA ⇌ (S)-3-hydroxylauroyl-CoA + NAD(+) in the intracellular. (S)-3-hydroxydodecanoyl-CoA:NAD+ oxidoreductase (EC 1.1.1.211, 1.1.1.35), encoded by Lbys_2827.
- H(+) + NADH(2-) + 3-oxotetradecanoyl-CoA ⇌ (S)-3-hydroxytetradecanoyl-CoA + NAD(+) in the intracellular. (S)-3-Hydroxytetradecanoyl-CoA:NAD+ oxidoreductase (EC 1.1.1.211, 1.1.1.35), encoded by Lbys_2827.
- H2O + aldehyde + NAD(+) ⇌ 2 H(+) + NADH(2-) + fatty acid anion in the intracellular. Aldehyde:NAD+ oxidoreductase (EC 1.2.1.3, 1.2.1.5), encoded by Lbys_0218 or Lbys_0249 or Lbys_2891 or MetaCyc_GHFA_219_MONOMER or MetaCyc_GHFA_227_MONOMER or MetaCyc_GHFA_250_MONOMER or MetaCyc_GHFA_1796_MONOMER or MetaCyc_GHFA_2646_MONOMER or MetaCyc_GHFA_2939_MONOMER.
- H(+) + NADH(2-) + 3-oxopalmitoyl-CoA(4-) ⇌ NAD(+) + (S)-3-hydroxypalmitoyl-CoA in the intracellular. (S)-3-Hydroxyhexadecanoyl-CoA:NAD+ oxidoreductase (EC 1.1.1.211, 1.1.1.35), encoded by Lbys_2827.
- H(+) + NADH(2-) + aldehyde ⇌ NAD(+) + a primary alcohol in the intracellular. primary_alcohol:NAD+ oxidoreductase (EC 1.1.1.1, 1.1.1.71), encoded by MetaCyc_GHFA_2370_MONOMER.